SRR9274770.asm1 (Gibbons-Lab/2021_microbiome_course_data): Propanoate metabolism
Organism: an organism or community that the file does not name
5 reactions and 4 genes.
The model file names no subsystems; reactions are grouped by the subsystem or pathway that their identifiers have in BiGG, VMH, KEGG or MetaCyc, so a group may be only a fragment of its pathway.

1. Acetyl-CoA synthase (propionate) (ACS2), EC 6.2.1.17
   ATP + CoA + Propionate (n-C3:0) -> AMP + Propanoyl-CoA + Diphosphate  (cytosol)
   Genes: k79_92_28

2. PACPT_1
   CoA + Propionyladenylate <-> AMP + Propanoyl-CoA  (cytosol)
   Genes: k79_92_28

3. Propionyl-CoA carboxylase (PPCOAC), EC 6.4.1.3
   ATP + Bicarbonate + Propanoyl-CoA -> ADP + H+ + (S)-Methylmalonyl-CoA + Phosphate  (cytosol)
   Genes: k79_277_108 or k79_48_20 or (k79_48_20 and k79_48_21)

4. APAT_1
   ATP + Propionate (n-C3:0) <-> Propionyladenylate + Diphosphate  (cytosol)
   Genes: k79_92_28

5. (S)-Methylmalonate semialdehyde:NAD+ oxidoreductase (CoA-propanoylating) (MMTSAO), EC 1.2.1.27
   CoA + (S)-Methylmalonate semialdehyde + NAD+ -> CO2 + NADH + Propanoyl-CoA  (cytosol)